A KEGG organism pathway
Organism: Achromobacter pestifer (Prokaryotes > Bacteria > Betaproteobacteria > Achromobacter) (part 6 of 10)
Projected from a reference pathway through KEGG orthologs, so not all of it need apply to this organism.

## Reaction sequence 86
(5) (R)-5,6-Dihydrothymine <=> (R)-3-Ureidoisobutyrate. (R)-5,6-Dihydrothymine + H2O <=> (R)-3-Ureidoisobutyrate (R03055, EC 3.5.2.2). Catalysed by dihydropyrimidinase: hydA, FOC84_15385.
(6) (R)-3-Ureidoisobutyrate <=> (R)-3-Amino-2-methylpropanoate. (R)-3-Ureidoisobutyrate + H2O <=> (R)-3-Amino-2-methylpropanoate + CO2 + Ammonia (R04666, EC 3.5.1.6). Catalysed by beta-ureidopropionase / N-carbamoyl-L-amino-acid hydrolase: FOC84_00870, uraD, FOC84_15085, FOC84_23740, FOC84_27820, FOC84_30220, FOC84_33170.

## Reaction sequence 87 (genes listed for only part of it)
(1) D-Glucuronate <=> D-Fructuronate. Reaction R01482. No gene is listed for this step.
(2) D-Fructuronate <=> D-Mannonate. D-Mannonate + NAD+ <=> D-Fructuronate + NADH + H+ (R02454, EC 1.1.1.57). Catalysed by fructuronate reductase: FOC84_18175.
(3) D-Mannonate <=> 2-Dehydro-3-deoxy-D-gluconate. D-Mannonate <=> 2-Dehydro-3-deoxy-D-gluconate + H2O (R05606, EC 4.2.1.8). Catalysed by mannonate dehydratase: FOC84_18170.
(4) 2-Dehydro-3-deoxy-D-gluconate <=> 2-Dehydro-3-deoxy-6-phospho-D-gluconate. ATP + 2-Dehydro-3-deoxy-D-gluconate <=> ADP + 2-Dehydro-3-deoxy-6-phospho-D-gluconate (R01541, EC 2.7.1.45). Catalysed by 2-dehydro-3-deoxygluconokinase: FOC84_07645.
(5) 2-Dehydro-3-deoxy-6-phospho-D-gluconate <=> Pyruvate + D-Glyceraldehyde 3-phosphate. 2-Dehydro-3-deoxy-6-phospho-D-gluconate <=> D-Glyceraldehyde 3-phosphate + Pyruvate (R05605, EC 4.1.2.14). Catalysed by 2-dehydro-3-deoxyphosphogluconate aldolase / (4S)-4-hydroxy-2-oxoglutarate aldolase: FOC84_07650.

## Reaction sequence 88 (genes listed for only part of it)
(1) 3,4-Dihydroxyphenylacetate <=> 2-Hydroxy-5-carboxymethylmuconate semialdehyde. 3,4-Dihydroxyphenylacetate + Oxygen <=> 2-Hydroxy-5-carboxymethylmuconate semialdehyde (R03303, EC 1.13.11.15). Catalysed by 3,4-dihydroxyphenylacetate 2,3-dioxygenase: hpaD (FOC84_25035).
(2) 2-Hydroxy-5-carboxymethylmuconate semialdehyde <=> 5-Carboxymethyl-2-hydroxymuconate. 2-Hydroxy-5-carboxymethylmuconate semialdehyde + NAD+ + H2O <=> 5-Carboxymethyl-2-hydroxymuconate + NADH + H+ (R04418, EC 1.2.1.60). Catalysed by 5-carboxymethyl-2-hydroxymuconic-semialdehyde dehydrogenase: hpaE (FOC84_25030).
(3) 5-Carboxymethyl-2-hydroxymuconate <=> 5-Carboxy-2-oxohept-3-enedioate. Reaction R04379. No gene is listed for this step.
(4) 5-Carboxy-2-oxohept-3-enedioate <=> 2-Hydroxyhepta-2,4-dienedioate. 5-Carboxy-2-oxohept-3-enedioate <=> 2-Hydroxyhepta-2,4-dienedioate + CO2 (R04380, EC 4.1.1.68). Catalysed by 5-oxopent-3-ene-1,2,5-tricarboxylate decarboxylase / 2-hydroxyhepta-2,4-diene-1,7-dioate isomerase: FOC84_25020, FOC84_25025.
(5) 2-Hydroxyhepta-2,4-dienedioate <=> 2-Oxohept-3-enedioate. 2-Oxohept-3-enedioate <=> 2-Hydroxyhepta-2,4-dienedioate (R04134, EC 5.3.3.-). Catalysed by 5-oxopent-3-ene-1,2,5-tricarboxylate decarboxylase / 2-hydroxyhepta-2,4-diene-1,7-dioate isomerase: FOC84_25020, FOC84_25025.

## Reaction sequence 89 (genes listed for only part of it)
(1) Benzoate <=> (1R,6S)-1,6-Dihydroxycyclohexa-2,4-diene-1-carboxylate. Reaction R05621. No gene is listed for this step.
(2) (1R,6S)-1,6-Dihydroxycyclohexa-2,4-diene-1-carboxylate <=> Catechol. (1R,6S)-1,6-Dihydroxycyclohexa-2,4-diene-1-carboxylate + NAD+ <=> Catechol + NADH + CO2 + H+ (R00813, EC 1.3.1.25). Catalysed by dihydroxycyclohexadiene carboxylate dehydrogenase: FOC84_03560.
(3) New starting compound: Toluate <=> cis-1,2-Dihydroxy-4-methylcyclohexa-3,5-diene-1-carboxylate. Reaction R05290. No gene is listed for this step.
(4) cis-1,2-Dihydroxy-4-methylcyclohexa-3,5-diene-1-carboxylate <=> 4-Methylcatechol. cis-1,2-Dihydroxy-4-methylcyclohexa-3,5-diene-1-carboxylate + NAD+ <=> 4-Methylcatechol + CO2 + NADH + H+ (R05292, EC 1.3.1.67). Catalysed by dihydroxycyclohexadiene carboxylate dehydrogenase: FOC84_03560.
(5) New starting compound: o-Toluate <=> 1,2-Dihydroxy-6-methylcyclohexa-3,5-dienecarboxylate. Reaction R05428. No gene is listed for this step.
(6) 1,2-Dihydroxy-6-methylcyclohexa-3,5-dienecarboxylate <=> 2,3-Dihydroxytoluene. 1,2-Dihydroxy-6-methylcyclohexa-3,5-dienecarboxylate + NAD+ <=> 2,3-Dihydroxytoluene + NADH + CO2 + H+ (R05314, EC 1.3.1.68). Catalysed by dihydroxycyclohexadiene carboxylate dehydrogenase: FOC84_03560.
(7) New starting compound: m-Methylbenzoate <=> 1,6-Dihydroxy-5-methylcyclohexa-2,4-dienecarboxylate. Reaction R05665. No gene is listed for this step.
(8) 1,6-Dihydroxy-5-methylcyclohexa-2,4-dienecarboxylate <=> 2,3-Dihydroxytoluene. 1,6-Dihydroxy-5-methylcyclohexa-2,4-dienecarboxylate + NAD+ <=> 2,3-Dihydroxytoluene + CO2 + NADH + H+ (R05309, EC 1.3.1.-). Catalysed by dihydroxycyclohexadiene carboxylate dehydrogenase: FOC84_03560.

## Reaction sequence 90 (genes listed for only part of it)
(1) Nicotinate <=> 6-Hydroxynicotinate. Reaction R09473. No gene is listed for this step.
(2) 6-Hydroxynicotinate <=> 2,5-Dihydroxypyridine. Reaction R08764. No gene is listed for this step.
(3) 2,5-Dihydroxypyridine <=> N-Formylmaleamic acid. 2,5-Dihydroxypyridine + Oxygen <=> N-Formylmaleamic acid (R09125, EC 1.13.11.9). Catalysed by 2,5-dihydroxypyridine 5,6-dioxygenase: FOC84_00570.
(4) N-Formylmaleamic acid <=> Maleamate. N-Formylmaleamic acid + H2O <=> Maleamate + Formate (R09126, EC 3.5.1.106). Catalysed by N-formylmaleamate deformylase: FOC84_00575.
(5) Maleamate <=> Maleic acid. Maleic acid + Ammonia <=> Maleamate + H2O (R03540, EC 3.5.1.107). Catalysed by maleamate amidohydrolase: FOC84_00565, FOC84_15390, FOC84_15625.
(6) Maleic acid <=> Fumarate (R01087, EC 5.2.1.1). Catalysed by maleate isomerase: FOC84_10990, FOC84_16835.

## Reaction sequence 91 (genes listed for only part of it)
(1) AMP <=> IMP. Reaction R00181. No gene is listed for this step.
(2) IMP <=> Inosine. IMP + H2O <=> Inosine + Orthophosphate (R01126, EC 3.1.3.5). Catalysed by 5'-nucleotidase: FOC84_09725; 5'/3'-nucleotidase: surE (FOC84_28355); 5'-nucleotidase / UDP-sugar diphosphatase: FOC84_11465.
(3) From the substrate of step 1: AMP <=> Adenosine. AMP + H2O <=> Adenosine + Orthophosphate (R00183, EC 3.1.3.5). Catalysed by 5'-nucleotidase: FOC84_09725; 5'/3'-nucleotidase: surE; 5'-nucleotidase / UDP-sugar diphosphatase: FOC84_11465.
(4) Adenosine <=> Inosine. Adenosine + H2O <=> Inosine + Ammonia (R01560, EC 3.5.4.4). Catalysed by purine-nucleoside/S-methyl-5'-thioadenosine phosphorylase / adenosine deaminase: pgeF (FOC84_04275).
(5) Inosine <=> Hypoxanthine. Inosine + Orthophosphate <=> Hypoxanthine + alpha-D-Ribose 1-phosphate (R01863, EC 2.4.2.1). Catalysed by purine-nucleoside/S-methyl-5'-thioadenosine phosphorylase / adenosine deaminase: pgeF.
(6) Hypoxanthine <=> Xanthine. Reaction R01768 or R01769. No gene is listed for this step.
(7) Xanthine <=> Urate. Reaction R02103 or R02107. No gene is listed for this step.

## Reaction sequence 92 (genes listed for only part of it)
(1) L-Glutamate <=> 4-Aminobutanoate. Reaction R00261. No gene is listed for this step.
(2) 4-Aminobutanoate <=> Succinate semialdehyde. 4-Aminobutanoate + 2-Oxoglutarate <=> Succinate semialdehyde + L-Glutamate (R01648, EC 2.6.1.19). Catalysed by 4-aminobutyrate aminotransferase: FOC84_23515; 4-aminobutyrate aminotransferase / (S)-3-amino-2-methylpropionate transaminase / 5-aminovalerate transaminase: gabT.
(3) Succinate semialdehyde <=> Succinate. Succinate semialdehyde + NAD+ + H2O <=> Succinate + NADH + H+ (R00713, EC 1.2.1.16). Catalysed by succinate-semialdehyde dehydrogenase / glutarate-semialdehyde dehydrogenase: FOC84_13290, FOC84_15490, FOC84_18975, FOC84_22125, FOC84_23510, FOC84_26095, FOC84_29445. Alternatively: Succinate semialdehyde + NADP+ + H2O <=> Succinate + NADPH + H+ (R00714, EC 1.2.1.16, 1.2.1.79). Catalysed by succinate-semialdehyde dehydrogenase / glutarate-semialdehyde dehydrogenase: FOC84_13290, FOC84_15490, FOC84_18975, FOC84_22125, FOC84_23510, FOC84_26095, FOC84_29445.

## Reaction sequence 93 (genes listed for only part of it)
(1) Putrescine <=> gamma-L-Glutamylputrescine. Reaction R07414. No gene is listed for this step.
(2) gamma-L-Glutamylputrescine <=> gamma-Glutamyl-gamma-aminobutyraldehyde. gamma-L-Glutamylputrescine + H2O + Oxygen <=> gamma-Glutamyl-gamma-aminobutyraldehyde + Ammonia + Hydrogen peroxide (R07415, EC 1.4.3.-). Catalysed by gamma-glutamylputrescine oxidase: FOC84_22335.
(3) gamma-Glutamyl-gamma-aminobutyraldehyde <=> 4-(L-gamma-Glutamylamino)butanoate. gamma-Glutamyl-gamma-aminobutyraldehyde + NAD+ + H2O <=> 4-(L-gamma-Glutamylamino)butanoate + NADH + H+ (R07417, EC 1.2.1.99). Catalysed by 4-(gamma-glutamylamino)butanal dehydrogenase: FOC84_30225. Alternatively: gamma-Glutamyl-gamma-aminobutyraldehyde + NADP+ + H2O <=> 4-(L-gamma-Glutamylamino)butanoate + NADPH + H+ (R07418, EC 1.2.1.99). Catalysed by 4-(gamma-glutamylamino)butanal dehydrogenase: FOC84_30225.
(4) 4-(L-gamma-Glutamylamino)butanoate <=> 4-Aminobutanoate. Reaction R07419. No gene is listed for this step.

## Reaction sequence 94 (genes listed for only part of it)
(1) Tetrahydrofolate <=> 5,10-Methylenetetrahydrofolate. Reaction R00945 (FOC84_09170, FOC84_16975), as in step 1 of reaction sequence 73.
(2) 5,10-Methylenetetrahydrofolate <=> 5,10-Methenyltetrahydrofolate. 5,10-Methylenetetrahydrofolate + NADP+ <=> 5,10-Methenyltetrahydrofolate + NADPH (R01220, EC 1.5.1.5). Catalysed by methylenetetrahydrofolate dehydrogenase (NADP+) / methenyltetrahydrofolate cyclohydrolase: folD (FOC84_32205).
(3) 5,10-Methenyltetrahydrofolate <=> 10-Formyltetrahydrofolate. 5,10-Methenyltetrahydrofolate + H2O <=> 10-Formyltetrahydrofolate + H+ (R01655, EC 3.5.4.9). Catalysed by methylenetetrahydrofolate dehydrogenase (NADP+) / methenyltetrahydrofolate cyclohydrolase: folD.
(4) 10-Formyltetrahydrofolate <=> Tetrahydrofolate. Reaction R00943. No gene is listed for this step.

## Reaction sequence 95 (genes listed for only part of it)
(1) Sulfate <=> Adenylyl sulfate. ATP + Sulfate <=> Diphosphate + Adenylyl sulfate (R00529, EC 2.7.7.4). Catalysed by sulfate adenylyltransferase subunit 1: FOC84_03845; sulfate adenylyltransferase subunit 2: cysD (FOC84_03850).
(2) Adenylyl sulfate <=> 3'-Phosphoadenylyl sulfate. Reaction R00509. No gene is listed for this step.
(3) 3'-Phosphoadenylyl sulfate <=> Sulfite. Thioredoxin + 3'-Phosphoadenylyl sulfate <=> Thioredoxin disulfide + Sulfite + Adenosine 3',5'-bisphosphate (R02021, EC 1.8.4.8). Catalysed by phosphoadenosine phosphosulfate reductase: FOC84_03855.
(4) Sulfite <=> Hydrogen sulfide. Hydrogen sulfide + 3 NADP+ + 3 H2O <=> Sulfite + 3 NADPH + 3 H+ (R00858, EC 1.8.1.2). Catalysed by sulfite reductase (NADPH) flavoprotein alpha-component: FOC84_24920; sulfite reductase (NADPH) hemoprotein beta-component: FOC84_09945.

## Reaction sequence 96 (genes listed for only part of it)
(1) Pyruvate <=> (R)-2-Methylmalate. Reaction R07399. No gene is listed for this step.
(2) (R)-2-Methylmalate <=> 2-Methylmaleate. (R)-2-Methylmalate <=> 2-Methylmaleate + H2O (R03896, EC 4.2.1.35). Catalysed by 3-isopropylmalate/(R)-2-methylmalate dehydratase large subunit: leuC, FOC84_32330; 3-isopropylmalate/(R)-2-methylmalate dehydratase small subunit: leuD, FOC84_32325.
(3) 2-Methylmaleate <=> D-erythro-3-Methylmalate. 2-Methylmaleate + H2O <=> D-erythro-3-Methylmalate (R03898, EC 4.2.1.35). Catalysed by 3-isopropylmalate/(R)-2-methylmalate dehydratase large subunit: leuC, FOC84_32330; 3-isopropylmalate/(R)-2-methylmalate dehydratase small subunit: leuD, FOC84_32325.
(4) D-erythro-3-Methylmalate <=> 2-Oxobutanoate. 2-Oxobutanoate + CO2 + NADH + H+ <=> D-erythro-3-Methylmalate + NAD+ (R00994, EC 1.1.1.85). Catalysed by 3-isopropylmalate dehydrogenase: leuB, FOC84_26090.

## Reaction sequence 97 (genes listed for only part of it)
(1) Dimethylallyl diphosphate + Isopentenyl diphosphate <=> Geranyl diphosphate. Dimethylallyl diphosphate + Isopentenyl diphosphate <=> Diphosphate + Geranyl diphosphate (R01658, EC 2.5.1.1). Catalysed by farnesyl diphosphate synthase: FOC84_03395.
(2) Geranyl diphosphate + Isopentenyl diphosphate <=> trans,trans-Farnesyl diphosphate. Geranyl diphosphate + Isopentenyl diphosphate <=> Diphosphate + trans,trans-Farnesyl diphosphate (R02003, EC 2.5.1.10). Catalysed by farnesyl diphosphate synthase: FOC84_03395.
(3) trans,trans-Farnesyl diphosphate + Isopentenyl diphosphate <=> Geranylgeranyl diphosphate. Reaction R02061. No gene is listed for this step.

## Reaction sequence 98 (genes listed for only part of it)
(1) L-Methionine <=> S-Adenosyl-L-methionine. Orthophosphate + Diphosphate + S-Adenosyl-L-methionine <=> ATP + L-Methionine + H2O (R00177, EC 2.5.1.6). Catalysed by S-adenosylmethionine synthetase: FOC84_13995.
(2) S-Adenosyl-L-methionine <=> S-Adenosyl-L-homocysteine. Reaction R04858. No gene is listed for this step.
(3) S-Adenosyl-L-homocysteine <=> L-Homocysteine. S-Adenosyl-L-homocysteine + H2O <=> Adenosine + L-Homocysteine (R00192, EC 3.13.2.1). Catalysed by adenosylhomocysteinase: FOC84_14050.
(4) L-Serine + L-Homocysteine <=> L-Cystathionine. Reaction R01290. No gene is listed for this step.

## Reaction sequence 99 (genes listed for only part of it)
(1) alpha-D-Glucose <=> alpha-D-Glucose 6-phosphate. Reaction R01786 or R02189. No gene is listed for this step.
(2) alpha-D-Glucose 6-phosphate <=> D-Glucose 1-phosphate. D-Glucose 1-phosphate <=> alpha-D-Glucose 6-phosphate (R00959, EC 5.4.2.2). Catalysed by phosphomannomutase / phosphoglucomutase: FOC84_17755, FOC84_23480.
(3) D-Glucose 1-phosphate <=> UDP-glucose. UTP + D-Glucose 1-phosphate <=> Diphosphate + UDP-glucose (R00289, EC 2.7.7.9). Catalysed by UTP--glucose-1-phosphate uridylyltransferase: galU (FOC84_07365).

## Reaction sequence 100 (genes listed for only part of it)
(1) D-Galactose <=> alpha-D-Galactose (R10619, EC 5.1.3.3). Catalysed by aldose 1-epimerase: FOC84_22885.
(2) alpha-D-Galactose <=> alpha-D-Galactose 1-phosphate. Reaction R01092. No gene is listed for this step.
(3) alpha-D-Galactose 1-phosphate + UDP-glucose <=> UDP-alpha-D-galactose + D-Glucose 1-phosphate. Reaction R00955. No gene is listed for this step.
(4) UDP-alpha-D-galactose <=> UDP-glucose. UDP-glucose <=> UDP-alpha-D-galactose (R00291, EC 5.1.3.2). Catalysed by UDP-glucose 4-epimerase: galE (FOC84_23490).

## Reaction sequence 101 (genes listed for only part of it)
(1) GMP <=> Guanosine. GMP + H2O <=> Guanosine + Orthophosphate (R01227, EC 3.1.3.5). Catalysed by 5'-nucleotidase: FOC84_09725; 5'/3'-nucleotidase: surE; 5'-nucleotidase / UDP-sugar diphosphatase: FOC84_11465.
(2) Guanosine <=> Guanine. Guanosine + Orthophosphate <=> Guanine + alpha-D-Ribose 1-phosphate (R02147, EC 2.4.2.1). Catalysed by purine-nucleoside/S-methyl-5'-thioadenosine phosphorylase / adenosine deaminase: pgeF.
(3) Guanine <=> Xanthine. Reaction R01676. No gene is listed for this step.
(4) Xanthine <=> Urate. Reaction R02103 or R02107. No gene is listed for this step.

## Reaction sequence 102 (genes listed for only part of it)
(1) Sedoheptulose 7-phosphate <=> D-glycero-alpha-D-manno-Heptose 7-phosphate (R09769, EC 5.3.1.28). Catalysed by D-sedoheptulose 7-phosphate isomerase: FOC84_14445.
(2) D-glycero-alpha-D-manno-Heptose 7-phosphate <=> D-glycero-alpha-D-manno-Heptose 1,7-bisphosphate. Reaction R09770. No gene is listed for this step.
(3) D-glycero-alpha-D-manno-Heptose 1,7-bisphosphate <=> D-glycero-alpha-D-manno-Heptose 1-phosphate. D-glycero-alpha-D-manno-Heptose 1,7-bisphosphate + H2O <=> D-glycero-alpha-D-manno-Heptose 1-phosphate + Orthophosphate (R09771, EC 3.1.3.83). Catalysed by D-glycero-D-manno-heptose 1,7-bisphosphate phosphatase: gmhB.
(4) D-glycero-alpha-D-manno-Heptose 1-phosphate <=> GDP-D-glycero-alpha-D-manno-heptose. Reaction R09772. No gene is listed for this step.

## Reaction sequence 103 (genes listed for only part of it)
(1) S,S-Dimethyl-beta-propiothetin <=> 3-(Methylthio)propanoate. Reaction R10333. No gene is listed for this step.
(2) 3-(Methylthio)propanoate <=> 3-(Methylthio)propanoyl-CoA. ATP + 3-(Methylthio)propanoate + CoA <=> AMP + Diphosphate + 3-(Methylthio)propanoyl-CoA (R10820, EC 6.2.1.44). Catalysed by 3-(methylthio)propionyl---CoA ligase: FOC84_00970, FOC84_19980.
(3) 3-(Methylthio)propanoyl-CoA <=> 3-(Methylthio)acryloyl-CoA. 3-(Methylthio)propanoyl-CoA + Acceptor <=> 3-(Methylthio)acryloyl-CoA + Reduced acceptor (R11130, EC 1.3.99.41). Catalysed by 3-(methylsulfanyl)propanoyl-CoA dehydrogenase: FOC84_00975, FOC84_03885.
(4) 3-(Methylthio)acryloyl-CoA <=> Methanethiol + Acetaldehyde. Reaction R10936. No gene is listed for this step.

## Reaction sequence 104 (genes listed for only part of it)
(1) 6-Sulfo-beta-D-quinovose <=> 6-Deoxy-6-sulfo-D-fructose. Reaction R10765. No gene is listed for this step.
(2) 6-Deoxy-6-sulfo-D-fructose <=> 6-Deoxy-6-sulfo-D-fructose 1-phosphate. ATP + 6-Deoxy-6-sulfo-D-fructose <=> ADP + 6-Deoxy-6-sulfo-D-fructose 1-phosphate (R10970, EC 2.7.1.184). Catalysed by sulfofructose kinase: FOC84_07865.
(3) 6-Deoxy-6-sulfo-D-fructose 1-phosphate <=> (2S)-3-Sulfolactaldehyde. Reaction R10760. No gene is listed for this step.
(4) (2S)-3-Sulfolactaldehyde <=> (2S)-2,3-Dihydroxypropane-1-sulfonate. (2S)-2,3-Dihydroxypropane-1-sulfonate + NAD+ <=> (2S)-3-Sulfolactaldehyde + NADH + H+ (R10719, EC 1.1.1.373). Catalysed by 4-hydroxybutyrate dehydrogenase / sulfolactaldehyde 3-reductase: FOC84_05705.

## Further reactions
  (25R)-3alpha,7alpha,12alpha-Trihydroxy-5beta-cholestan-26-oyl-CoA <=> (25S)-3alpha,7alpha,12alpha-Trihydroxy-5beta-cholestan-26-oyl-CoA (R08734, EC 5.1.99.4). Catalysed by alpha-methylacyl-CoA racemase: FOC84_04120, FOC84_06255, FOC84_15220, FOC84_16770, FOC84_22110, FOC84_27000.
  (25R)-3alpha,7alpha-Dihydroxy-5beta-cholestanoyl-CoA <=> (25S)-3alpha,7alpha-Dihydroxy-5beta-cholestanoyl-CoA (R08739, EC 5.1.99.4). Catalysed by alpha-methylacyl-CoA racemase: FOC84_04120, FOC84_06255, FOC84_15220, FOC84_16770, FOC84_22110, FOC84_27000.
  3-Hydroxypropionyl-CoA <=> Propenoyl-CoA. 3-Hydroxypropionyl-CoA <=> Propenoyl-CoA + H2O (R03045, EC 4.2.1.17). Catalysed by enoyl-CoA hydratase: FOC84_10975; 3-hydroxyacyl-CoA dehydrogenase / enoyl-CoA hydratase / 3-hydroxybutyryl-CoA epimerase: FOC84_21310, FOC84_23370.
  Propenoyl-CoA <=> Propanoyl-CoA. Propanoyl-CoA + NADP+ <=> Propenoyl-CoA + NADPH + H+ (R00919, EC 1.3.1.-). Catalysed by acrylyl-CoA reductase (NADPH): FOC84_15210, FOC84_16285.
  Propanoyl-CoA <=> L-erythro-3-Methylmalyl-CoA. Propanoyl-CoA + Glyoxylate <=> L-erythro-3-Methylmalyl-CoA (R00934, EC 4.1.3.24). Catalysed by malyl-CoA/(S)-citramalyl-CoA lyase: FOC84_30065.
  (3S)-Citramalyl-CoA <=> Acetyl-CoA + Pyruvate (R00237, EC 4.1.3.25). Catalysed by malyl-CoA/(S)-citramalyl-CoA lyase: FOC84_30065; (S)-citramalyl-CoA lyase: FOC84_07870.
  3-Oxo-OPC8-CoA <=> OPC6-CoA. OPC6-CoA + Acetyl-CoA <=> CoA + 3-Oxo-OPC8-CoA (R07891, EC 2.3.1.16). Catalysed by acetyl-CoA acyltransferase: FOC84_27320, FOC84_23355, FOC84_25865, FOC84_26985, FOC84_32835.
  3-Oxo-OPC6-CoA <=> OPC4-CoA. OPC4-CoA + Acetyl-CoA <=> CoA + 3-Oxo-OPC6-CoA (R07895, EC 2.3.1.16). Catalysed by acetyl-CoA acyltransferase: FOC84_27320, FOC84_23355, FOC84_25865, FOC84_26985, FOC84_32835.
  3-Oxo-OPC4-CoA <=> (+)-7-Isojasmonic acid CoA. (+)-7-Isojasmonic acid CoA + Acetyl-CoA <=> CoA + 3-Oxo-OPC4-CoA (R07899, EC 2.3.1.16). Catalysed by acetyl-CoA acyltransferase: FOC84_27320, FOC84_23355, FOC84_25865, FOC84_26985, FOC84_32835.
  Acetoacetyl-CoA <=> (R)-3-Hydroxybutanoyl-CoA. (R)-3-Hydroxybutanoyl-CoA + NADP+ <=> Acetoacetyl-CoA + NADPH + H+ (R01977, EC 1.1.1.36). Catalysed by acetoacetyl-CoA reductase: phbB (FOC84_04265), FOC84_05790, phbB (FOC84_17465).
  2-Oxoglutarate <=> L-Glutamate. L-Glutamate + NADP+ + H2O <=> 2-Oxoglutarate + Ammonia + NADPH + H+ (R00248, EC 1.4.1.13, 1.4.1.3, 1.4.1.4). Catalysed by glutamate dehydrogenase (NAD(P)+): FOC84_31490; glutamate dehydrogenase (NADP+): gdhA (FOC84_14330); glutamate synthase (NADPH) large chain: FOC84_11765; glutamate synthase (NADPH) small chain: FOC84_11770.
  D-Erythrose 4-phosphate + Glycerone phosphate <=> Sedoheptulose 1,7-bisphosphate. Sedoheptulose 1,7-bisphosphate <=> Glycerone phosphate + D-Erythrose 4-phosphate (R01829, EC 4.1.2.13). Catalysed by fructose-bisphosphate aldolase, class II: FOC84_20655.
  5'-Methylthioadenosine <=> 5-Methylthio-D-ribose. 5'-Methylthioadenosine + H2O <=> Adenine + 5-Methylthio-D-ribose (R01401, EC 3.2.2.9). Catalysed by adenosylhomocysteine nucleosidase: FOC84_17195.
  5'-Methylthioadenosine <=> S-Methyl-5-thio-D-ribose 1-phosphate. 5'-Methylthioadenosine + Orthophosphate <=> Adenine + S-Methyl-5-thio-D-ribose 1-phosphate (R01402, EC 2.4.2.28). Catalysed by purine-nucleoside/S-methyl-5'-thioadenosine phosphorylase / adenosine deaminase: pgeF.
  4-Methylthio-2-oxobutanoic acid <=> L-Methionine. 4-Methylthio-2-oxobutanoic acid + L-Glutamate <=> L-Methionine + 2-Oxoglutarate (R07396, EC 2.6.1.57). Catalysed by aromatic-amino-acid transaminase: FOC84_22570, FOC84_25750.
  Geranylgeranyl diphosphate <=> Prephytoene diphosphate. 2 Geranylgeranyl diphosphate <=> Diphosphate + Prephytoene diphosphate (R02065, EC 2.5.1.32). Catalysed by 15-cis-phytoene synthase: hpnD (FOC84_24960).
  Prephytoene diphosphate <=> 15-cis-Phytoene. Prephytoene diphosphate <=> Diphosphate + 15-cis-Phytoene (R04218, EC 2.5.1.32). Catalysed by 15-cis-phytoene synthase: hpnD.
  trans-Anhydromevalonate 5-phosphate <=> Isopentenyl phosphate. trans-Anhydromevalonate 5-phosphate <=> Isopentenyl phosphate + CO2 (R12895, EC 4.1.1.126). Catalysed by flavin prenyltransferase: FOC84_15655.
  (5S,6S)-6-Amino-5-hydroxycyclohexa-1,3-diene-1-carboxylate <=> (1R,6S)-6-Amino-5-oxocyclohex-2-ene-1-carboxylate (R09707, EC 5.3.3.17). Catalysed by trans-2,3-dihydro-3-hydroxyanthranilate isomerase: FOC84_01410.
  2-Succinylbenzoyl-CoA <=> 1,4-Dihydroxy-2-naphthoyl-CoA. 2-Succinylbenzoyl-CoA <=> 1,4-Dihydroxy-2-naphthoyl-CoA + H2O (R07263, EC 4.1.3.36). Catalysed by naphthoate synthase: FOC84_16805.
  D-Lysine <=> 6-Amino-2-oxohexanoate (R13034). Catalysed by D-lysine oxidase: FOC84_29100.
  L-2-Aminoadipate 6-semialdehyde <=> L-2-Aminoadipate (R13037). Catalysed by L-aminoadipate-semialdehyde dehydrogenase: FOC84_22310.
  L-2-Aminoadipate <=> 2-Oxoadipate. L-2-Aminoadipate + 2-Oxoglutarate <=> 2-Oxoadipate + L-Glutamate (R01939, EC 2.6.1.39). Catalysed by 2-aminoadipate transaminase: FOC84_13600, FOC84_14610.
  2-Oxoadipate <=> (R)-2-Hydroxyglutarate. 2-Oxoadipate + Oxygen <=> (R)-2-Hydroxyglutarate + CO2 (R13011, EC 1.13.11.93). Catalysed by 2-oxoadipate dioxygenase/decarboxylase: FOC84_06305.
  alpha-D-Glucose 6-phosphate <=> beta-D-Glucose 6-phosphate (R02739, EC 5.3.1.9). Catalysed by glucose-6-phosphate isomerase: pgi.
  D-Ribulose 1-phosphate <=> Glycerone phosphate. D-Ribulose 1-phosphate <=> Glycerone phosphate + Glycolaldehyde (R12696, EC 4.1.2.17). Catalysed by L-fuculose-phosphate aldolase: FOC84_11940, FOC84_22285.
  Demethylmenaquinol <=> Menaquinol. Demethylmenaquinol + S-Adenosyl-L-methionine <=> Menaquinol + S-Adenosyl-L-homocysteine (R09736, EC 2.1.1.163). Catalysed by demethylmenaquinone methyltransferase / 2-methoxy-6-polyprenyl-1,4-benzoquinol methylase: ubiE.
  UDP-glucose <=> UDP-glucuronate. UDP-glucose + H2O + 2 NAD+ <=> UDP-glucuronate + 2 NADH + 2 H+ (R00286, EC 1.1.1.22). Catalysed by UDPglucose 6-dehydrogenase: FOC84_11650.
  D-Xylulose <=> D-Xylulose 5-phosphate. ATP + D-Xylulose <=> ADP + D-Xylulose 5-phosphate (R01639, EC 2.7.1.17). Catalysed by xylulokinase: FOC84_16140.
  Cob(II)yrinate a,c diamide <=> Adenosyl cobyrinate a,c diamide. 2 ATP + 2 Cob(II)yrinate a,c diamide + [Reduced NADPH---hemoprotein reductase] <=> 2 Triphosphate + 2 Adenosyl cobyrinate a,c diamide + [Oxidized NADPH---hemoprotein reductase] (R12184, EC 2.5.1.17). Catalysed by cob(I)alamin adenosyltransferase: FOC84_13910.
  4-Methylbenzyl alcohol <=> p-Tolualdehyde. 4-Methylbenzyl alcohol + NAD+ <=> p-Tolualdehyde + NADH + H+ (R05282, EC 1.1.1.90). Catalysed by aryl-alcohol dehydrogenase: FOC84_29795.
  2-Methylbenzyl alcohol <=> 2-Methylbenzaldehyde. 2-Methylbenzyl alcohol + NAD+ <=> 2-Methylbenzaldehyde + NADH + H+ (R05348, EC 1.1.1.90). Catalysed by aryl-alcohol dehydrogenase: FOC84_29795.
  3-Methylbenzyl alcohol <=> 3-Methylbenzaldehyde. 3-Methylbenzyl alcohol + NAD+ <=> 3-Methylbenzaldehyde + NADH + H+ (R05347, EC 1.1.1.90). Catalysed by aryl-alcohol dehydrogenase: FOC84_29795.
  Coproporphyrin III <=> Fe-coproporphyrin III. Fe-coproporphyrin III + 2 H+ <=> Coproporphyrin III + Fe2+ (R11329, EC 4.99.1.9). Catalysed by protoporphyrin/coproporphyrin ferrochelatase: FOC84_07025.
  Oxaloacetate <=> L-Aspartate. L-Aspartate + 2-Oxoglutarate <=> Oxaloacetate + L-Glutamate (R00355, EC 2.6.1.1). Catalysed by aspartate aminotransferase: FOC84_18325.
  N-Acetyl-L-citrulline <=> L-Citrulline. N-Acetyl-L-citrulline + H2O <=> Acetate + L-Citrulline (R09107, EC 3.5.1.16). Catalysed by acetylornithine deacetylase: argE.
  Anthraniloyl-CoA <=> 2-Methylquinolin-4-ol. Anthraniloyl-CoA + 2 Malonyl-CoA <=> 2-Methylquinolin-4-ol + 3 CO2 + 3 CoA (R12049, EC 2.3.1.-). Catalysed by acyl carrier protein: FOC84_01100, FOC84_01105, acpP (FOC84_04845).
  Indoleglycerol phosphate <=> Indole. Indoleglycerol phosphate <=> Indole + D-Glyceraldehyde 3-phosphate (R02340, EC 4.2.1.20). Catalysed by tryptophan synthase alpha chain: FOC84_04950, FOC84_18770; tryptophan synthase beta chain: trpB.
  Acetate <=> Acetyl-CoA. ATP + Acetate + CoA <=> AMP + Diphosphate + Acetyl-CoA (R00235, EC 6.2.1.1). Catalysed by acetyl-CoA synthetase: FOC84_00850, FOC84_04510, acs (FOC84_04685).
  L-Gulonate <=> L-Gulono-1,4-lactone. L-Gulono-1,4-lactone + H2O <=> L-Gulonate (R02933, EC 3.1.1.17). Catalysed by gluconolactonase: FOC84_01465, FOC84_22250.
  5,10-Methylenetetrahydrofolate <=> 5-Methyltetrahydrofolate. 5-Methyltetrahydrofolate + NAD+ <=> 5,10-Methylenetetrahydrofolate + NADH + H+ (R07168, EC 1.5.1.54). Catalysed by methylenetetrahydrofolate reductase (NADH): metF (FOC84_14060).
  L-4-Hydroxyphenylglycine + L-Arginine + L-Serine <=> Nocardicin G. 5 ATP + 3 L-4-Hydroxyphenylglycine + L-Arginine + L-Serine + H2O <=> 5 AMP + 5 Diphosphate + Nocardicin G + L-4-Hydroxyphenylglycyl-L-arginine (R10880). Catalysed by MbtH protein: FOC84_32790.
  Phosphoenolpyruvate <=> 3-Phosphonopyruvate (R00661, EC 5.4.2.9). Catalysed by phosphoenolpyruvate phosphomutase: FOC84_21880.
  Thiamin monophosphate <=> Thiamine. Thiamin monophosphate + H2O <=> Thiamine + Orthophosphate (R02135, EC 3.1.3.100). Catalysed by ribosome biogenesis GTPase / thiamine phosphate phosphatase: rsgA (FOC84_03815).
  2-trans,6-trans-Farnesal <=> Farnesoic acid. 2-trans,6-trans-Farnesal + NAD+ + H2O <=> Farnesoic acid + NADH + H+ (R08146, EC 1.2.1.3). Catalysed by aldehyde dehydrogenase (NAD+): FOC84_32720.
  Benzylsuccinate <=> Benzylsuccinyl-CoA. Benzylsuccinate + Succinyl-CoA <=> Benzylsuccinyl-CoA + Succinate (R05588, EC 2.8.3.15). Catalysed by benzylsuccinate CoA-transferase BbsE subunit: FOC84_07710, FOC84_19020; benzylsuccinate CoA-transferase BbsF subunit: FOC84_07705.
  E-Phenylitaconyl-CoA <=> (2S)-[(R)-Hydroxy(phenyl)methyl]succinyl-CoA. E-Phenylitaconyl-CoA + H2O <=> (2S)-[(R)-Hydroxy(phenyl)methyl]succinyl-CoA (R05599, EC 4.2.1.180). Catalysed by (E)-benzylidenesuccinyl-CoA hydratase: FOC84_07700, FOC84_19010.
  Naphthalene <=> cis-1,2-Dihydronaphthalene-1,2-diol. Naphthalene + Oxygen + NADH + H+ <=> cis-1,2-Dihydronaphthalene-1,2-diol + NAD+ (R02968, EC 1.14.12.12). Catalysed by naphthalene 1,2-dioxygenase ferredoxin component: FOC84_07690.
  Urate <=> 5-Hydroxyisourate. Urate + NADH + H+ + Oxygen <=> 5-Hydroxyisourate + NAD+ + H2O (R09514, EC 1.14.13.113). Catalysed by FAD-dependent urate hydroxylase: FOC84_26700.
  (S)-Allantoin <=> Allantoate. (S)-Allantoin + H2O <=> Allantoate (R02425, EC 3.5.2.5). Catalysed by allantoinase: FOC84_33175; allantoinase: puuE (FOC84_04385), FOC84_05565.
  L-Threonine <=> 2-Oxobutanoate. L-Threonine <=> 2-Oxobutanoate + Ammonia (R00996, EC 4.3.1.19). Catalysed by threonine dehydratase: FOC84_06560, FOC84_12765, ilvA (FOC84_14585), ilvA (FOC84_30265); L-serine/L-threonine ammonia-lyase: FOC84_08920.
  S-Adenosyl-L-homocysteine <=> S-Ribosyl-L-homocysteine. S-Adenosyl-L-homocysteine + H2O <=> S-Ribosyl-L-homocysteine + Adenine (R00194, EC 3.2.2.9). Catalysed by adenosylhomocysteine nucleosidase: FOC84_17195.
  7,8-Dihydroneopterin 3'-triphosphate <=> 6-Pyruvoyltetrahydropterin. 7,8-Dihydroneopterin 3'-triphosphate <=> 6-Pyruvoyltetrahydropterin + Triphosphate (R04286, EC 4.2.3.12). Catalysed by 6-pyruvoyltetrahydropterin/6-carboxytetrahydropterin synthase: queD.
  L-Serine <=> O-Acetyl-L-serine. L-Serine + Acetyl-CoA <=> O-Acetyl-L-serine + CoA (R00586, EC 2.3.1.30). Catalysed by serine O-acetyltransferase: FOC84_23495.
  Ammonia <=> L-Glutamine. ATP + L-Glutamate + Ammonia <=> ADP + Orthophosphate + L-Glutamine (R00253, EC 6.3.1.2). Catalysed by glutamine synthetase: FOC84_00210, FOC84_13060.
  (2R)-3-Sulfolactate <=> 3-Sulfopyruvate. (2R)-3-Sulfolactate + NAD+ <=> 3-Sulfopyruvate + NADH + H+ (R07136, EC 1.1.1.37). Catalysed by malate dehydrogenase: FOC84_04460.
  L-Arginine <=> L-Ornithine + Urea. L-Arginine + H2O <=> L-Ornithine + Urea (R00551, EC 3.5.3.1). Catalysed by arginase: rocF (FOC84_28970).
  Propanoyl-CoA <=> Propenoyl-CoA. Electron-transferring flavoprotein + Propanoyl-CoA <=> Reduced electron-transferring flavoprotein + Propenoyl-CoA (R04432, EC 1.3.8.1). Catalysed by butyryl-CoA dehydrogenase: FOC84_28095.
  3-Oxopropanoate <=> Acetyl-CoA. 3-Oxopropanoate + CoA + NAD+ <=> Acetyl-CoA + CO2 + NADH + H+ (R00705, EC 1.2.1.18, 1.2.1.27). Catalysed by malonate-semialdehyde dehydrogenase (acetylating) / methylmalonate-semialdehyde dehydrogenase: FOC84_04720, FOC84_07100, FOC84_15115, FOC84_17665.
  3-Oxopropanoate <=> Acetyl-CoA. 3-Oxopropanoate + CoA + NADP+ <=> Acetyl-CoA + CO2 + NADPH + H+ (R00706, EC 1.2.1.18). Catalysed by malonate-semialdehyde dehydrogenase (acetylating) / methylmalonate-semialdehyde dehydrogenase: FOC84_04720, FOC84_07100, FOC84_15115, FOC84_17665.

The pathway described above: Metabolic pathways - Achromobacter pestifer
KEGG pathway apes01100
